model_alt (HerbertYao/algal-pcFBA): Reactions with no subsystem (part 22 of 25)
Organism: Chlamydomonas reinhardtii
8829 reactions and 77 genes.

7683. enzymeForm_A1FX_chl_cplx_x(821)x(819)x(818)x(811)x(815)x(806)x(822)x(812)x(808)x(805)x(824)x(813)x(820)x(816)x(801)x(802)x(803)
   0.257136 cplx_x(821)x(819)x(818)x(811)x(815)x(806)x(822)x(812)x(808)x(805)x(824)x(813)x(820)x(816)x(801)x(802)x(803) -> enzyme_A1FX_chl  (cytosol)

7684. enzymeForm_A1FX_chl_rev_cplx_x(821)x(819)x(818)x(811)x(815)x(806)x(822)x(812)x(808)x(805)x(824)x(813)x(820)x(816)x(801)x(802)x(803)
   0.257136 cplx_x(821)x(819)x(818)x(811)x(815)x(806)x(822)x(812)x(808)x(805)x(824)x(813)x(820)x(816)x(801)x(802)x(803) -> enzyme_A1FX_chl_rev  (cytosol)

7685. enzymeForm_FXFB_chl_cplx_x(821)x(819)x(818)x(811)x(815)x(806)x(822)x(812)x(808)x(805)x(824)x(813)x(820)x(816)x(801)x(802)x(803)
   0.257136 cplx_x(821)x(819)x(818)x(811)x(815)x(806)x(822)x(812)x(808)x(805)x(824)x(813)x(820)x(816)x(801)x(802)x(803) -> enzyme_FXFB_chl  (cytosol)

7686. enzymeForm_FXFB_chl_rev_cplx_x(821)x(819)x(818)x(811)x(815)x(806)x(822)x(812)x(808)x(805)x(824)x(813)x(820)x(816)x(801)x(802)x(803)
   0.257136 cplx_x(821)x(819)x(818)x(811)x(815)x(806)x(822)x(812)x(808)x(805)x(824)x(813)x(820)x(816)x(801)x(802)x(803) -> enzyme_FXFB_chl_rev  (cytosol)

7687. enzymeForm_FBFA_chl_cplx_x(821)x(819)x(818)x(811)x(815)x(806)x(822)x(812)x(808)x(805)x(824)x(813)x(820)x(816)x(801)x(802)x(803)
   0.257136 cplx_x(821)x(819)x(818)x(811)x(815)x(806)x(822)x(812)x(808)x(805)x(824)x(813)x(820)x(816)x(801)x(802)x(803) -> enzyme_FBFA_chl  (cytosol)

7688. enzymeForm_FBFA_chl_rev_cplx_x(821)x(819)x(818)x(811)x(815)x(806)x(822)x(812)x(808)x(805)x(824)x(813)x(820)x(816)x(801)x(802)x(803)
   0.257136 cplx_x(821)x(819)x(818)x(811)x(815)x(806)x(822)x(812)x(808)x(805)x(824)x(813)x(820)x(816)x(801)x(802)x(803) -> enzyme_FBFA_chl_rev  (cytosol)

7689. enzymeForm_FAFD_chl_cplx_x(821)x(819)x(818)x(811)x(815)x(806)x(822)x(812)x(808)x(805)x(824)x(813)x(820)x(816)x(801)x(802)x(803)
   0.257136 cplx_x(821)x(819)x(818)x(811)x(815)x(806)x(822)x(812)x(808)x(805)x(824)x(813)x(820)x(816)x(801)x(802)x(803) -> enzyme_FAFD_chl  (cytosol)

7690. enzymeForm_FAFD_chl_rev_cplx_x(821)x(819)x(818)x(811)x(815)x(806)x(822)x(812)x(808)x(805)x(824)x(813)x(820)x(816)x(801)x(802)x(803)
   0.257136 cplx_x(821)x(819)x(818)x(811)x(815)x(806)x(822)x(812)x(808)x(805)x(824)x(813)x(820)x(816)x(801)x(802)x(803) -> enzyme_FAFD_chl_rev  (cytosol)

7691. cplxForm_x(781)x(782)x(784)x(787)x(786)x(785)x(779)x(780)x(783)
   protein_ChreCp023 + 3 protein_ChreCp050 + 13 protein_ChreCp053 + protein_ChreCp054 + 3 protein_ChreCp058 + protein_ChreCp062 + protein_Cre06.g259900 + protein_Cre11.g467569 + protein_Cre11.g481450 -> cplx_x(781)x(782)x(784)x(787)x(786)x(785)x(779)x(780)x(783)  (cytosol)

7692. enzymeForm_ATPSh_chl_cplx_x(781)x(782)x(784)x(787)x(786)x(785)x(779)x(780)x(783)
   0.207498 cplx_x(781)x(782)x(784)x(787)x(786)x(785)x(779)x(780)x(783) -> enzyme_ATPSh_chl  (cytosol)

7693. ATPSh_chl
   3 ADP C10H12N5O10P2 [chloroplast] + 3 Phosphate [chloroplast] + 12 H+ [thylakoid Lumen] + 4.2735 enzyme_ATPSh_chl [cytosol] -> 12 H+ [chloroplast] + 3 ATP C10H12N5O13P3 [chloroplast] + 4.2735 enzyme_ATPSh_chl_rev [cytosol]
   Genes: atpH [ChreCp053] and atpF [ChreCp054] and atpI [ChreCp062] and Cre11.g481450.t1.2 [Cre11.g481450] and Cre11.g467569.t1.1 [Cre11.g467569] and Cre06.g259900.t1.2 [Cre06.g259900] and atpE [ChreCp023] and atpA [ChreCp050] and atpB [ChreCp058]

7694. enzymeForm_ATPSh_chl_rev_cplx_x(781)x(782)x(784)x(787)x(786)x(785)x(779)x(780)x(783)
   0.207498 cplx_x(781)x(782)x(784)x(787)x(786)x(785)x(779)x(780)x(783) -> enzyme_ATPSh_chl_rev  (cytosol)

7695. cplxForm_x(795)x(797)x(794)x(788)x(789)x(790)x(791)x(792)
   2 protein_ChreCp001 + 2 protein_ChreCp002 + 2 protein_ChreCp008 + 2 protein_ChreCp045 + 2 protein_ChreCp068 + 2 protein_Cre11.g467689 + 2 protein_Cre12.g546150 + 2 protein_Cre16.g650100 -> cplx_x(795)x(797)x(794)x(788)x(789)x(790)x(791)x(792)  (cytosol)

7696. enzymeForm_CEF_chl_cplx_x(795)x(797)x(794)x(788)x(789)x(790)x(791)x(792)
   0.388572 cplx_x(795)x(797)x(794)x(788)x(789)x(790)x(791)x(792) -> enzyme_CEF_chl  (cytosol)

7697. enzymeForm_CEF_chl_rev_cplx_x(795)x(797)x(794)x(788)x(789)x(790)x(791)x(792)
   0.388572 cplx_x(795)x(797)x(794)x(788)x(789)x(790)x(791)x(792) -> enzyme_CEF_chl_rev  (cytosol)

7698. cplxForm_x(1122)x(1124)
   2 protein_Cre03.g188250 + 2 protein_Cre13.g567950 -> cplx_x(1122)x(1124)  (cytosol)

7699. enzymeForm_GLPThi_cplx_x(1122)x(1124)
   0.424209 cplx_x(1122)x(1124) -> enzyme_GLPThi  (cytosol)

7700. glucose-1-phosphate adenylyltransferase (chloroplast) (GLPThi), EC 2.7.7.27
   ATP C10H12N5O13P3 [chloroplast] + g1p [chloroplast] + 4.2735 enzyme_GLPThi [cytosol] -> Diphosphate [chloroplast] + ADPglucose C16H23N5O15P2 [chloroplast] + 4.2735 enzyme_GLPThi_rev [cytosol]
   Genes: (Cre03.g188250.t1.2 [Cre03.g188250] and Cre13.g567950.t1.2 [Cre13.g567950]) or (Cre03.g188250.t1.2 [Cre03.g188250] and Cre01.g040050.t1.1 [Cre01.g040050])

7701. starch synthase (300 glc units) (STARCH300S)
   H2O [chloroplast] + 300 ADPglucose C16H23N5O15P2 [chloroplast] + 4.2735 enzyme_STARCH300S [cytosol] -> 300 H+ [chloroplast] + 300 ADP C10H12N5O10P2 [chloroplast] + Starch n=300 repeat units (80 repeat units amylose, 220 repeat units amylopectin, corresponds to maize starch) [chloroplast] + 4.2735 enzyme_STARCH300S_rev [cytosol]
   Genes: (Cre06.g289850.t1.1 [Cre06.g289850] or Cre06.g270100.t1.1 [Cre06.g270100] or Cre10.g444700.t1.1 [Cre10.g444700]) and (Cre12.g521700.t1.2 [Cre12.g521700] or Cre03.g185250.t1.2 [Cre03.g185250] or Cre16.g665800.t1.2 [Cre16.g665800] or Cre06.g282000.t1.1 [Cre06.g282000] or Cre13.g579598.t1.1 [Cre13.g579598] or Cre13.g579582.t1.1 [Cre13.g579582] or Cre04.g215150.t1.2 [Cre04.g215150])

7702. degradation of starch300 by phosphorylase, amylase, dextrinase, maltase (STARCH300DEGR2)
   250 Phosphate + 49 H2O + Starch n=300 repeat units (80 repeat units amylose, 220 repeat units amylopectin, corresponds to maize starch) -> 250 g1p + 50 glc  (chloroplast)

7703. NanoG0417_chl
   g6p <-> g1p  (chloroplast)

7704. Tr_g1p[h]-[H]
   g1p [chloroplast] <-> D-Glucose 1-phosphate [cytosol]

7705. NanoG1706_chl
   ATP C10H12N5O13P3 + glc -> H+ + ADP C10H12N5O10P2 + g6p  (chloroplast)

7706. NanoG0522_chl
   Nicotinamide adenine dinucleotide phosphate + g6p -> H+ + Nicotinamide adenine dinucleotide phosphate - reduced + 6pgln  (chloroplast)

7707. NanoG0523_chl
   H2O + 6pgln -> H+ + 6pdgluc  (chloroplast)

7708. NanoG0526_chl
   Nicotinamide adenine dinucleotide phosphate + 6pdgluc -> Nicotinamide adenine dinucleotide phosphate - reduced + CO2 + D-Ribulose 5-phosphate  (chloroplast)

7709. D-Glucose-6-phosphate phosphohydrolase (R00303_h_chl)
   H2O + g6p -> Phosphate + glc  (chloroplast)

7710. Tr_Glct_h_chl
   glc [chloroplast] -> glc [E]

7711. Tr_g6p_A[h]-[H]
   g6p [chloroplast] <-> alpha-D-glucose 6 phosphate [cytosol]

7712. degradation of starch300 by phosphorylase, amylase, dextrinase, maltase (STARCH300DEGR)
   225 Phosphate + 74 H2O + Starch n=300 repeat units (80 repeat units amylose, 220 repeat units amylopectin, corresponds to maize starch) -> 225 g1p + 75 glc  (chloroplast)

7713. enzymeForm_GLPThi_rev_cplx_x(1122)x(1124)
   0.424209 cplx_x(1122)x(1124) -> enzyme_GLPThi_rev  (cytosol)

7714. cplxForm_x(1122)x(1198)
   2 protein_Cre03.g188250 + 2 protein_Cre01.g040050 -> cplx_x(1122)x(1198)  (cytosol)

7715. enzymeForm_GLPThi_cplx_x(1122)x(1198)
   0.45884 cplx_x(1122)x(1198) -> enzyme_GLPThi  (cytosol)

7716. enzymeForm_GLPThi_rev_cplx_x(1122)x(1198)
   0.45884 cplx_x(1122)x(1198) -> enzyme_GLPThi_rev  (cytosol)

7717. cplxForm_x(1140)x(1142)
   protein_Cre06.g289850 + protein_Cre12.g521700 -> cplx_x(1140)x(1142)  (cytosol)

7718. enzymeForm_STARCH300S_cplx_x(1140)x(1142)
   0.443797 cplx_x(1140)x(1142) -> enzyme_STARCH300S  (cytosol)

7719. enzymeForm_STARCH300S_rev_cplx_x(1140)x(1142)
   0.443797 cplx_x(1140)x(1142) -> enzyme_STARCH300S_rev  (cytosol)

7720. cplxForm_x(1138)x(1142)
   protein_Cre06.g270100 + protein_Cre12.g521700 -> cplx_x(1138)x(1142)  (cytosol)

7721. enzymeForm_STARCH300S_cplx_x(1138)x(1142)
   0.424995 cplx_x(1138)x(1142) -> enzyme_STARCH300S  (cytosol)

7722. enzymeForm_STARCH300S_rev_cplx_x(1138)x(1142)
   0.424995 cplx_x(1138)x(1142) -> enzyme_STARCH300S_rev  (cytosol)

7723. cplxForm_x(1141)x(1142)
   protein_Cre10.g444700 + protein_Cre12.g521700 -> cplx_x(1141)x(1142)  (cytosol)

7724. enzymeForm_STARCH300S_cplx_x(1141)x(1142)
   0.425514 cplx_x(1141)x(1142) -> enzyme_STARCH300S  (cytosol)

7725. enzymeForm_STARCH300S_rev_cplx_x(1141)x(1142)
   0.425514 cplx_x(1141)x(1142) -> enzyme_STARCH300S_rev  (cytosol)

7726. cplxForm_x(1140)x(1136)
   protein_Cre03.g185250 + protein_Cre06.g289850 -> cplx_x(1140)x(1136)  (cytosol)

7727. enzymeForm_STARCH300S_cplx_x(1140)x(1136)
   0.53408 cplx_x(1140)x(1136) -> enzyme_STARCH300S  (cytosol)

7728. enzymeForm_STARCH300S_rev_cplx_x(1140)x(1136)
   0.53408 cplx_x(1140)x(1136) -> enzyme_STARCH300S_rev  (cytosol)

7729. cplxForm_x(1138)x(1136)
   protein_Cre03.g185250 + protein_Cre06.g270100 -> cplx_x(1138)x(1136)  (cytosol)

7730. enzymeForm_STARCH300S_cplx_x(1138)x(1136)
   0.505509 cplx_x(1138)x(1136) -> enzyme_STARCH300S  (cytosol)

7731. enzymeForm_STARCH300S_rev_cplx_x(1138)x(1136)
   0.505509 cplx_x(1138)x(1136) -> enzyme_STARCH300S_rev  (cytosol)

7732. cplxForm_x(1141)x(1136)
   protein_Cre03.g185250 + protein_Cre10.g444700 -> cplx_x(1141)x(1136)  (cytosol)

7733. enzymeForm_STARCH300S_cplx_x(1141)x(1136)
   0.506288 cplx_x(1141)x(1136) -> enzyme_STARCH300S  (cytosol)

7734. enzymeForm_STARCH300S_rev_cplx_x(1141)x(1136)
   0.506288 cplx_x(1141)x(1136) -> enzyme_STARCH300S_rev  (cytosol)

7735. cplxForm_x(1140)x(1146)
   protein_Cre06.g289850 + protein_Cre16.g665800 -> cplx_x(1140)x(1146)  (cytosol)

7736. enzymeForm_STARCH300S_cplx_x(1140)x(1146)
   0.548902 cplx_x(1140)x(1146) -> enzyme_STARCH300S  (cytosol)

7737. enzymeForm_STARCH300S_rev_cplx_x(1140)x(1146)
   0.548902 cplx_x(1140)x(1146) -> enzyme_STARCH300S_rev  (cytosol)

7738. cplxForm_x(1138)x(1146)
   protein_Cre06.g270100 + protein_Cre16.g665800 -> cplx_x(1138)x(1146)  (cytosol)

7739. enzymeForm_STARCH300S_cplx_x(1138)x(1146)
   0.518517 cplx_x(1138)x(1146) -> enzyme_STARCH300S  (cytosol)

7740. enzymeForm_STARCH300S_rev_cplx_x(1138)x(1146)
   0.518517 cplx_x(1138)x(1146) -> enzyme_STARCH300S_rev  (cytosol)

7741. cplxForm_x(1141)x(1146)
   protein_Cre10.g444700 + protein_Cre16.g665800 -> cplx_x(1141)x(1146)  (cytosol)

7742. enzymeForm_STARCH300S_cplx_x(1141)x(1146)
   0.519344 cplx_x(1141)x(1146) -> enzyme_STARCH300S  (cytosol)

7743. enzymeForm_STARCH300S_rev_cplx_x(1141)x(1146)
   0.519344 cplx_x(1141)x(1146) -> enzyme_STARCH300S_rev  (cytosol)

7744. cplxForm_x(1140)x(1139)
   protein_Cre06.g282000 + protein_Cre06.g289850 -> cplx_x(1140)x(1139)  (cytosol)

7745. enzymeForm_STARCH300S_cplx_x(1140)x(1139)
   0.42134 cplx_x(1140)x(1139) -> enzyme_STARCH300S  (cytosol)

7746. enzymeForm_STARCH300S_rev_cplx_x(1140)x(1139)
   0.42134 cplx_x(1140)x(1139) -> enzyme_STARCH300S_rev  (cytosol)

7747. cplxForm_x(1138)x(1139)
   protein_Cre06.g270100 + protein_Cre06.g282000 -> cplx_x(1138)x(1139)  (cytosol)

7748. enzymeForm_STARCH300S_cplx_x(1138)x(1139)
   0.404629 cplx_x(1138)x(1139) -> enzyme_STARCH300S  (cytosol)

7749. enzymeForm_STARCH300S_rev_cplx_x(1138)x(1139)
   0.404629 cplx_x(1138)x(1139) -> enzyme_STARCH300S_rev  (cytosol)

7750. cplxForm_x(1141)x(1139)
   protein_Cre06.g282000 + protein_Cre10.g444700 -> cplx_x(1141)x(1139)  (cytosol)

7751. enzymeForm_STARCH300S_cplx_x(1141)x(1139)
   0.405092 cplx_x(1141)x(1139) -> enzyme_STARCH300S  (cytosol)

7752. enzymeForm_STARCH300S_rev_cplx_x(1141)x(1139)
   0.405092 cplx_x(1141)x(1139) -> enzyme_STARCH300S_rev  (cytosol)

7753. cplxForm_x(1140)x(1144)
   protein_Cre06.g289850 + protein_Cre13.g579598 -> cplx_x(1140)x(1144)  (cytosol)

7754. enzymeForm_STARCH300S_cplx_x(1140)x(1144)
   0.625477 cplx_x(1140)x(1144) -> enzyme_STARCH300S  (cytosol)

7755. enzymeForm_STARCH300S_rev_cplx_x(1140)x(1144)
   0.625477 cplx_x(1140)x(1144) -> enzyme_STARCH300S_rev  (cytosol)

7756. cplxForm_x(1138)x(1144)
   protein_Cre06.g270100 + protein_Cre13.g579598 -> cplx_x(1138)x(1144)  (cytosol)

7757. enzymeForm_STARCH300S_cplx_x(1138)x(1144)
   0.584765 cplx_x(1138)x(1144) -> enzyme_STARCH300S  (cytosol)

7758. enzymeForm_STARCH300S_rev_cplx_x(1138)x(1144)
   0.584765 cplx_x(1138)x(1144) -> enzyme_STARCH300S_rev  (cytosol)

7759. cplxForm_x(1141)x(1144)
   protein_Cre10.g444700 + protein_Cre13.g579598 -> cplx_x(1141)x(1144)  (cytosol)

7760. enzymeForm_STARCH300S_cplx_x(1141)x(1144)
   0.58586 cplx_x(1141)x(1144) -> enzyme_STARCH300S  (cytosol)

7761. enzymeForm_STARCH300S_rev_cplx_x(1141)x(1144)
   0.58586 cplx_x(1141)x(1144) -> enzyme_STARCH300S_rev  (cytosol)

7762. cplxForm_x(1140)x(1143)
   protein_Cre06.g289850 + protein_Cre13.g579582 -> cplx_x(1140)x(1143)  (cytosol)

7763. enzymeForm_STARCH300S_cplx_x(1140)x(1143)
   0.634481 cplx_x(1140)x(1143) -> enzyme_STARCH300S  (cytosol)

7764. enzymeForm_STARCH300S_rev_cplx_x(1140)x(1143)
   0.634481 cplx_x(1140)x(1143) -> enzyme_STARCH300S_rev  (cytosol)

7765. cplxForm_x(1138)x(1143)
   protein_Cre06.g270100 + protein_Cre13.g579582 -> cplx_x(1138)x(1143)  (cytosol)

7766. enzymeForm_STARCH300S_cplx_x(1138)x(1143)
   0.592449 cplx_x(1138)x(1143) -> enzyme_STARCH300S  (cytosol)

7767. enzymeForm_STARCH300S_rev_cplx_x(1138)x(1143)
   0.592449 cplx_x(1138)x(1143) -> enzyme_STARCH300S_rev  (cytosol)

7768. cplxForm_x(1141)x(1143)
   protein_Cre10.g444700 + protein_Cre13.g579582 -> cplx_x(1141)x(1143)  (cytosol)

7769. enzymeForm_STARCH300S_cplx_x(1141)x(1143)
   0.593578 cplx_x(1141)x(1143) -> enzyme_STARCH300S  (cytosol)

7770. enzymeForm_STARCH300S_rev_cplx_x(1141)x(1143)
   0.593578 cplx_x(1141)x(1143) -> enzyme_STARCH300S_rev  (cytosol)

7771. cplxForm_x(1140)x(1137)
   protein_Cre04.g215150 + protein_Cre06.g289850 -> cplx_x(1140)x(1137)  (cytosol)

7772. enzymeForm_STARCH300S_cplx_x(1140)x(1137)
   0.569179 cplx_x(1140)x(1137) -> enzyme_STARCH300S  (cytosol)

7773. enzymeForm_STARCH300S_rev_cplx_x(1140)x(1137)
   0.569179 cplx_x(1140)x(1137) -> enzyme_STARCH300S_rev  (cytosol)

7774. cplxForm_x(1138)x(1137)
   protein_Cre04.g215150 + protein_Cre06.g270100 -> cplx_x(1138)x(1137)  (cytosol)

7775. enzymeForm_STARCH300S_cplx_x(1138)x(1137)
   0.536216 cplx_x(1138)x(1137) -> enzyme_STARCH300S  (cytosol)

7776. enzymeForm_STARCH300S_rev_cplx_x(1138)x(1137)
   0.536216 cplx_x(1138)x(1137) -> enzyme_STARCH300S_rev  (cytosol)

7777. cplxForm_x(1141)x(1137)
   protein_Cre04.g215150 + protein_Cre10.g444700 -> cplx_x(1141)x(1137)  (cytosol)

7778. enzymeForm_STARCH300S_cplx_x(1141)x(1137)
   0.53711 cplx_x(1141)x(1137) -> enzyme_STARCH300S  (cytosol)

7779. enzymeForm_STARCH300S_rev_cplx_x(1141)x(1137)
   0.53711 cplx_x(1141)x(1137) -> enzyme_STARCH300S_rev  (cytosol)

7780. TAG_prod_tag16018111Z160[c]
   Triacylglycerol (16:0/18:1(11Z)/16:0) -> TAG  (cytosol)

7781. TAG_prod_tag16018111Z180[c]
   Triacylglycerol (16:0/18:1(11Z)/18:0) -> TAG  (cytosol)

7782. TAG_prod_tag16018111Z18111Z[c]
   Triacylglycerol (16:0/18:1(11Z)/18:1(11Z)) -> TAG  (cytosol)

7783. TAG_prod_tag16018111Z1819Z[c]
   Triacylglycerol (16:0/18:1(11Z)/18:1(9Z)) -> TAG  (cytosol)

7784. TAG_prod_tag16018111Z1835Z9Z12Z[c]
   Triacylglycerol (16:0/18:1(11Z)/18:3(5Z,9Z,12Z)) -> TAG  (cytosol)

7785. TAG_prod_tag16018111Z1845Z9Z12Z15Z[c]
   Triacylglycerol (16:0/18:1(11Z)/18:4(5Z,9Z,12Z,15Z)) -> TAG  (cytosol)

7786. TAG_prod_tag1601819Z160[c]
   Triacylglycerol (16:0/18:1(9Z)/16:0) -> TAG  (cytosol)

7787. TAG_prod_tag1601819Z180[c]
   Triacylglycerol (16:0/18:1(9Z)/18:0) -> TAG  (cytosol)

7788. TAG_prod_tag1601819Z18111Z[c]
   Triacylglycerol (16:0/18:1(9Z)/18:1(11Z)) -> TAG  (cytosol)

7789. TAG_prod_tag1601819Z1819Z[c]
   Triacylglycerol (16:0/18:1(9Z)/18:1(9Z)) -> TAG  (cytosol)

7790. TAG_prod_tag1601819Z1835Z9Z12Z[c]
   Triacylglycerol (16:0/18:1(9Z)/18:3(5Z,9Z,12Z)) -> TAG  (cytosol)

7791. TAG_prod_tag1601819Z1845Z9Z12Z15Z[c]
   Triacylglycerol (16:0/18:1(9Z)/18:4(5Z,9Z,12Z,15Z)) -> TAG  (cytosol)

7792. TAG_prod_tag1801819Z160[c]
   Triacylglycerol (18:0/18:1(9Z)/16:0) -> TAG  (cytosol)

7793. TAG_prod_tag1801819Z180[c]
   Triacylglycerol (18:0/18:1(9Z)/18:0) -> TAG  (cytosol)

7794. TAG_prod_tag1801819Z18111Z[c]
   Triacylglycerol (18:0/18:1(9Z)/18:1(11Z)) -> TAG  (cytosol)

7795. TAG_prod_tag1801819Z1819Z[c]
   Triacylglycerol (18:0/18:1(9Z)/18:1(9Z)) -> TAG  (cytosol)

7796. TAG_prod_tag1801819Z1835Z9Z12Z[c]
   Triacylglycerol (18:0/18:1(9Z)/18:3(5Z,9Z,12Z)) -> TAG  (cytosol)

7797. TAG_prod_tag1801819Z1845Z9Z12Z15Z[c]
   Triacylglycerol (18:0/18:1(9Z)/18:4(5Z,9Z,12Z,15Z)) -> TAG  (cytosol)

7798. TAG_prod_tag18111Z18111Z160[c]
   Triacylglycerol (18:1(11Z)/18:1(11Z)/16:0) -> TAG  (cytosol)

7799. TAG_prod_tag18111Z18111Z180[c]
   Triacylglycerol (18:1(11Z)/18:1(11Z)/18:0) -> TAG  (cytosol)

7800. TAG_prod_tag18111Z18111Z18111Z[c]
   Triacylglycerol (18:1(11Z)/18:1(11Z)/18:1(11Z)) -> TAG  (cytosol)

7801. TAG_prod_tag18111Z18111Z1819Z[c]
   Triacylglycerol (18:1(11Z)/18:1(11Z)/18:1(9Z)) -> TAG  (cytosol)

7802. TAG_prod_tag18111Z18111Z1835Z9Z12Z[c]
   Triacylglycerol (18:1(11Z)/18:1(11Z)/18:3(5Z,9Z,12Z)) -> TAG  (cytosol)

7803. TAG_prod_tag18111Z18111Z1845Z9Z12Z15Z[c]
   Triacylglycerol (18:1(11Z)/18:1(11Z)/18:4(5Z,9Z,12Z,15Z)) -> TAG  (cytosol)

7804. TAG_prod_tag18111Z1819Z160[c]
   Triacylglycerol (18:1(11Z)/18:1(9Z)/16:0) -> TAG  (cytosol)

7805. TAG_prod_tag18111Z1819Z180[c]
   Triacylglycerol (18:1(11Z)/18:1(9Z)/18:0) -> TAG  (cytosol)

7806. TAG_prod_tag18111Z1819Z18111Z[c]
   Triacylglycerol (18:1(11Z)/18:1(9Z)/18:1(11Z)) -> TAG  (cytosol)

7807. TAG_prod_tag18111Z1819Z1819Z[c]
   Triacylglycerol (18:1(11Z)/18:1(9Z)/18:1(9Z)) -> TAG  (cytosol)

7808. TAG_prod_tag18111Z1819Z1835Z9Z12Z[c]
   Triacylglycerol (18:1(11Z)/18:1(9Z)/18:3(5Z,9Z,12Z)) -> TAG  (cytosol)

7809. TAG_prod_tag18111Z1819Z1845Z9Z12Z15Z[c]
   Triacylglycerol (18:1(11Z)/18:1(9Z)/18:4(5Z,9Z,12Z,15Z)) -> TAG  (cytosol)

7810. TAG_prod_tag1819Z18111Z160[c]
   Triacylglycerol (18:1(9Z)/18:1(11Z)/16:0) -> TAG  (cytosol)

7811. TAG_prod_tag1819Z18111Z180[c]
   Triacylglycerol (18:1(9Z)/18:1(11Z)/18:0) -> TAG  (cytosol)

7812. TAG_prod_tag1819Z18111Z18111Z[c]
   Triacylglycerol (18:1(9Z)/18:1(11Z)/18:1(11Z)) -> TAG  (cytosol)

7813. TAG_prod_tag1819Z18111Z1819Z[c]
   Triacylglycerol (18:1(9Z)/18:1(11Z)/18:1(9Z)) -> TAG  (cytosol)

7814. TAG_prod_tag1819Z18111Z1835Z9Z12Z[c]
   Triacylglycerol (18:1(9Z)/18:1(11Z)/18:3(5Z,9Z,12Z)) -> TAG  (cytosol)

7815. TAG_prod_tag1819Z18111Z1845Z9Z12Z15Z[c]
   Triacylglycerol (18:1(9Z)/18:1(11Z)/18:4(5Z,9Z,12Z,15Z)) -> TAG  (cytosol)

7816. TAG_prod_tag1819Z1819Z160[c]
   Triacylglycerol (18:1(9Z)/18:1(9Z)/16:0) -> TAG  (cytosol)

7817. TAG_prod_tag1819Z1819Z180[c]
   Triacylglycerol (18:1(9Z)/18:1(9Z)/18:0) -> TAG  (cytosol)

7818. TAG_prod_tag1819Z1819Z18111Z[c]
   Triacylglycerol (18:1(9Z)/18:1(9Z)/18:1(11Z)) -> TAG  (cytosol)

7819. TAG_prod_tag1819Z1819Z1819Z[c]
   Triacylglycerol (18:1(9Z)/18:1(9Z)/18:1(9Z)) -> TAG  (cytosol)

7820. TAG_prod_tag1819Z1819Z1835Z9Z12Z[c]
   Triacylglycerol (18:1(9Z)/18:1(9Z)/18:3(5Z,9Z,12Z)) -> TAG  (cytosol)

7821. TAG_prod_tag1819Z1819Z1845Z9Z12Z15Z[c]
   Triacylglycerol (18:1(9Z)/18:1(9Z)/18:4(5Z,9Z,12Z,15Z)) -> TAG  (cytosol)

7822. NanoG0367_chl
   ATP C10H12N5O13P3 + dfru -> H+ + ADP C10H12N5O10P2 + f1p  (chloroplast)

7823. NanoG0377_chl
   f1p -> dhap + D-Glyceraldehyde  (chloroplast)

7824. NanoG1035_chl
   H+ + Nicotinamide adenine dinucleotide - reduced + dhap -> Nicotinamide adenine dinucleotide + glyl3p  (chloroplast)

7825. Tr_glyl3pth_c_chl
   glyl3p [chloroplast] <-> glyl3p [E]

7826. Tr_glyc3p[h]-[H]
   glyl3p [E] <-> Glycerol 3-phosphate [cytosol]

7827. Tr_DHAP(pi)thr_chl
   dhap [chloroplast] + Phosphate [E] -> Phosphate [chloroplast] + dhap [E]

7828. Tr_dhap[h]-[H]
   dhap [E] <-> Dihydroxyacetone phosphate [cytosol]

7829. NanoG0387_chl
   1dgali + raf -> myoinost + stac  (chloroplast)

7830. NanoG0391_chl
   H2O + stac -> dfru + mnt  (chloroplast)

7831. NanoG0396_chl
   H2O + stac -> raf + gal  (chloroplast)

7832. enzymeForm_ACOADAGAT18111Z1819Z180_cplx_x(352)
   1.45014 cplx_x(352) -> enzyme_ACOADAGAT18111Z1819Z180  (cytosol)

7833. enzymeForm_ACOADAGAT18111Z1819Z180_rev_cplx_x(352)
   1.45014 cplx_x(352) -> enzyme_ACOADAGAT18111Z1819Z180_rev  (cytosol)

7834. enzymeForm_ACOADAGAT18111Z1819Z180_cplx_x(357)
   1.65234 cplx_x(357) -> enzyme_ACOADAGAT18111Z1819Z180  (cytosol)

7835. enzymeForm_ACOADAGAT18111Z1819Z180_rev_cplx_x(357)
   1.65234 cplx_x(357) -> enzyme_ACOADAGAT18111Z1819Z180_rev  (cytosol)

7836. enzymeForm_ACOADAGAT18111Z1819Z180_cplx_x(354)
   1.66888 cplx_x(354) -> enzyme_ACOADAGAT18111Z1819Z180  (cytosol)

7837. enzymeForm_ACOADAGAT18111Z1819Z180_rev_cplx_x(354)
   1.66888 cplx_x(354) -> enzyme_ACOADAGAT18111Z1819Z180_rev  (cytosol)

7838. enzymeForm_ACOADAGAT18111Z1819Z180_cplx_x(356)
   1.6364 cplx_x(356) -> enzyme_ACOADAGAT18111Z1819Z180  (cytosol)

7839. enzymeForm_ACOADAGAT18111Z1819Z180_rev_cplx_x(356)
   1.6364 cplx_x(356) -> enzyme_ACOADAGAT18111Z1819Z180_rev  (cytosol)

7840. enzymeForm_ACOADAGAT18111Z1819Z180_cplx_x(355)
   1.55754 cplx_x(355) -> enzyme_ACOADAGAT18111Z1819Z180  (cytosol)

7841. enzymeForm_ACOADAGAT18111Z1819Z180_rev_cplx_x(355)
   1.55754 cplx_x(355) -> enzyme_ACOADAGAT18111Z1819Z180_rev  (cytosol)

7842. enzymeForm_ACOADAGAT18111Z1819Z180_cplx_x(353)
   0.95776 cplx_x(353) -> enzyme_ACOADAGAT18111Z1819Z180  (cytosol)

7843. enzymeForm_ACOADAGAT18111Z1819Z180_rev_cplx_x(353)
   0.95776 cplx_x(353) -> enzyme_ACOADAGAT18111Z1819Z180_rev  (cytosol)

7844. enzymeForm_ACOADAGAT18111Z1819Z18111Z_cplx_x(352)
   1.45014 cplx_x(352) -> enzyme_ACOADAGAT18111Z1819Z18111Z  (cytosol)

7845. enzymeForm_ACOADAGAT18111Z1819Z18111Z_rev_cplx_x(352)
   1.45014 cplx_x(352) -> enzyme_ACOADAGAT18111Z1819Z18111Z_rev  (cytosol)

7846. enzymeForm_ACOADAGAT18111Z1819Z18111Z_cplx_x(357)
   1.65234 cplx_x(357) -> enzyme_ACOADAGAT18111Z1819Z18111Z  (cytosol)

7847. enzymeForm_ACOADAGAT18111Z1819Z18111Z_rev_cplx_x(357)
   1.65234 cplx_x(357) -> enzyme_ACOADAGAT18111Z1819Z18111Z_rev  (cytosol)

7848. enzymeForm_ACOADAGAT18111Z1819Z18111Z_cplx_x(354)
   1.66888 cplx_x(354) -> enzyme_ACOADAGAT18111Z1819Z18111Z  (cytosol)

7849. enzymeForm_ACOADAGAT18111Z1819Z18111Z_rev_cplx_x(354)
   1.66888 cplx_x(354) -> enzyme_ACOADAGAT18111Z1819Z18111Z_rev  (cytosol)

7850. enzymeForm_ACOADAGAT18111Z1819Z18111Z_cplx_x(356)
   1.6364 cplx_x(356) -> enzyme_ACOADAGAT18111Z1819Z18111Z  (cytosol)

7851. enzymeForm_ACOADAGAT18111Z1819Z18111Z_rev_cplx_x(356)
   1.6364 cplx_x(356) -> enzyme_ACOADAGAT18111Z1819Z18111Z_rev  (cytosol)

7852. enzymeForm_ACOADAGAT18111Z1819Z18111Z_cplx_x(355)
   1.55754 cplx_x(355) -> enzyme_ACOADAGAT18111Z1819Z18111Z  (cytosol)

7853. enzymeForm_ACOADAGAT18111Z1819Z18111Z_rev_cplx_x(355)
   1.55754 cplx_x(355) -> enzyme_ACOADAGAT18111Z1819Z18111Z_rev  (cytosol)

7854. enzymeForm_ACOADAGAT18111Z1819Z18111Z_cplx_x(353)
   0.95776 cplx_x(353) -> enzyme_ACOADAGAT18111Z1819Z18111Z  (cytosol)

7855. enzymeForm_ACOADAGAT18111Z1819Z18111Z_rev_cplx_x(353)
   0.95776 cplx_x(353) -> enzyme_ACOADAGAT18111Z1819Z18111Z_rev  (cytosol)

7856. enzymeForm_ACOADAGAT18111Z1819Z1819Z_cplx_x(352)
   1.45014 cplx_x(352) -> enzyme_ACOADAGAT18111Z1819Z1819Z  (cytosol)

7857. enzymeForm_ACOADAGAT18111Z1819Z1819Z_rev_cplx_x(352)
   1.45014 cplx_x(352) -> enzyme_ACOADAGAT18111Z1819Z1819Z_rev  (cytosol)

7858. enzymeForm_ACOADAGAT18111Z1819Z1819Z_cplx_x(357)
   1.65234 cplx_x(357) -> enzyme_ACOADAGAT18111Z1819Z1819Z  (cytosol)

7859. enzymeForm_ACOADAGAT18111Z1819Z1819Z_rev_cplx_x(357)
   1.65234 cplx_x(357) -> enzyme_ACOADAGAT18111Z1819Z1819Z_rev  (cytosol)

7860. enzymeForm_ACOADAGAT18111Z1819Z1819Z_cplx_x(354)
   1.66888 cplx_x(354) -> enzyme_ACOADAGAT18111Z1819Z1819Z  (cytosol)

7861. enzymeForm_ACOADAGAT18111Z1819Z1819Z_rev_cplx_x(354)
   1.66888 cplx_x(354) -> enzyme_ACOADAGAT18111Z1819Z1819Z_rev  (cytosol)

7862. enzymeForm_ACOADAGAT18111Z1819Z1819Z_cplx_x(356)
   1.6364 cplx_x(356) -> enzyme_ACOADAGAT18111Z1819Z1819Z  (cytosol)

7863. enzymeForm_ACOADAGAT18111Z1819Z1819Z_rev_cplx_x(356)
   1.6364 cplx_x(356) -> enzyme_ACOADAGAT18111Z1819Z1819Z_rev  (cytosol)

7864. enzymeForm_ACOADAGAT18111Z1819Z1819Z_cplx_x(355)
   1.55754 cplx_x(355) -> enzyme_ACOADAGAT18111Z1819Z1819Z  (cytosol)

7865. enzymeForm_ACOADAGAT18111Z1819Z1819Z_rev_cplx_x(355)
   1.55754 cplx_x(355) -> enzyme_ACOADAGAT18111Z1819Z1819Z_rev  (cytosol)

7866. enzymeForm_ACOADAGAT18111Z1819Z1819Z_cplx_x(353)
   0.95776 cplx_x(353) -> enzyme_ACOADAGAT18111Z1819Z1819Z  (cytosol)

7867. enzymeForm_ACOADAGAT18111Z1819Z1819Z_rev_cplx_x(353)
   0.95776 cplx_x(353) -> enzyme_ACOADAGAT18111Z1819Z1819Z_rev  (cytosol)

7868. enzymeForm_ACOADAGAT18111Z1819Z1835Z9Z12Z_cplx_x(352)
   1.45014 cplx_x(352) -> enzyme_ACOADAGAT18111Z1819Z1835Z9Z12Z  (cytosol)

7869. enzymeForm_ACOADAGAT18111Z1819Z1835Z9Z12Z_rev_cplx_x(352)
   1.45014 cplx_x(352) -> enzyme_ACOADAGAT18111Z1819Z1835Z9Z12Z_rev  (cytosol)

7870. enzymeForm_ACOADAGAT18111Z1819Z1835Z9Z12Z_cplx_x(357)
   1.65234 cplx_x(357) -> enzyme_ACOADAGAT18111Z1819Z1835Z9Z12Z  (cytosol)

7871. enzymeForm_ACOADAGAT18111Z1819Z1835Z9Z12Z_rev_cplx_x(357)
   1.65234 cplx_x(357) -> enzyme_ACOADAGAT18111Z1819Z1835Z9Z12Z_rev  (cytosol)

7872. enzymeForm_ACOADAGAT18111Z1819Z1835Z9Z12Z_cplx_x(354)
   1.66888 cplx_x(354) -> enzyme_ACOADAGAT18111Z1819Z1835Z9Z12Z  (cytosol)

7873. enzymeForm_ACOADAGAT18111Z1819Z1835Z9Z12Z_rev_cplx_x(354)
   1.66888 cplx_x(354) -> enzyme_ACOADAGAT18111Z1819Z1835Z9Z12Z_rev  (cytosol)

7874. enzymeForm_ACOADAGAT18111Z1819Z1835Z9Z12Z_cplx_x(356)
   1.6364 cplx_x(356) -> enzyme_ACOADAGAT18111Z1819Z1835Z9Z12Z  (cytosol)

7875. enzymeForm_ACOADAGAT18111Z1819Z1835Z9Z12Z_rev_cplx_x(356)
   1.6364 cplx_x(356) -> enzyme_ACOADAGAT18111Z1819Z1835Z9Z12Z_rev  (cytosol)

7876. enzymeForm_ACOADAGAT18111Z1819Z1835Z9Z12Z_cplx_x(355)
   1.55754 cplx_x(355) -> enzyme_ACOADAGAT18111Z1819Z1835Z9Z12Z  (cytosol)

7877. enzymeForm_ACOADAGAT18111Z1819Z1835Z9Z12Z_rev_cplx_x(355)
   1.55754 cplx_x(355) -> enzyme_ACOADAGAT18111Z1819Z1835Z9Z12Z_rev  (cytosol)

7878. enzymeForm_ACOADAGAT18111Z1819Z1835Z9Z12Z_cplx_x(353)
   0.95776 cplx_x(353) -> enzyme_ACOADAGAT18111Z1819Z1835Z9Z12Z  (cytosol)

7879. enzymeForm_ACOADAGAT18111Z1819Z1835Z9Z12Z_rev_cplx_x(353)
   0.95776 cplx_x(353) -> enzyme_ACOADAGAT18111Z1819Z1835Z9Z12Z_rev  (cytosol)

7880. enzymeForm_ACOADAGAT18111Z1819Z1845Z9Z12Z15Z_cplx_x(352)
   1.45014 cplx_x(352) -> enzyme_ACOADAGAT18111Z1819Z1845Z9Z12Z15Z  (cytosol)

7881. enzymeForm_ACOADAGAT18111Z1819Z1845Z9Z12Z15Z_rev_cplx_x(352)
   1.45014 cplx_x(352) -> enzyme_ACOADAGAT18111Z1819Z1845Z9Z12Z15Z_rev  (cytosol)

7882. enzymeForm_ACOADAGAT18111Z1819Z1845Z9Z12Z15Z_cplx_x(357)
   1.65234 cplx_x(357) -> enzyme_ACOADAGAT18111Z1819Z1845Z9Z12Z15Z  (cytosol)

7883. enzymeForm_ACOADAGAT18111Z1819Z1845Z9Z12Z15Z_rev_cplx_x(357)
   1.65234 cplx_x(357) -> enzyme_ACOADAGAT18111Z1819Z1845Z9Z12Z15Z_rev  (cytosol)

7884. enzymeForm_ACOADAGAT18111Z1819Z1845Z9Z12Z15Z_cplx_x(354)
   1.66888 cplx_x(354) -> enzyme_ACOADAGAT18111Z1819Z1845Z9Z12Z15Z  (cytosol)

7885. enzymeForm_ACOADAGAT18111Z1819Z1845Z9Z12Z15Z_rev_cplx_x(354)
   1.66888 cplx_x(354) -> enzyme_ACOADAGAT18111Z1819Z1845Z9Z12Z15Z_rev  (cytosol)

7886. enzymeForm_ACOADAGAT18111Z1819Z1845Z9Z12Z15Z_cplx_x(356)
   1.6364 cplx_x(356) -> enzyme_ACOADAGAT18111Z1819Z1845Z9Z12Z15Z  (cytosol)

7887. enzymeForm_ACOADAGAT18111Z1819Z1845Z9Z12Z15Z_rev_cplx_x(356)
   1.6364 cplx_x(356) -> enzyme_ACOADAGAT18111Z1819Z1845Z9Z12Z15Z_rev  (cytosol)

7888. enzymeForm_ACOADAGAT18111Z1819Z1845Z9Z12Z15Z_cplx_x(355)
   1.55754 cplx_x(355) -> enzyme_ACOADAGAT18111Z1819Z1845Z9Z12Z15Z  (cytosol)

7889. enzymeForm_ACOADAGAT18111Z1819Z1845Z9Z12Z15Z_rev_cplx_x(355)
   1.55754 cplx_x(355) -> enzyme_ACOADAGAT18111Z1819Z1845Z9Z12Z15Z_rev  (cytosol)

7890. enzymeForm_ACOADAGAT18111Z1819Z1845Z9Z12Z15Z_cplx_x(353)
   0.95776 cplx_x(353) -> enzyme_ACOADAGAT18111Z1819Z1845Z9Z12Z15Z  (cytosol)

7891. enzymeForm_ACOADAGAT18111Z1819Z1845Z9Z12Z15Z_rev_cplx_x(353)
   0.95776 cplx_x(353) -> enzyme_ACOADAGAT18111Z1819Z1845Z9Z12Z15Z_rev  (cytosol)

7892. enzymeForm_ACOADAGAT1819Z18111Z160_cplx_x(352)
   1.45014 cplx_x(352) -> enzyme_ACOADAGAT1819Z18111Z160  (cytosol)

7893. enzymeForm_ACOADAGAT1819Z18111Z160_rev_cplx_x(352)
   1.45014 cplx_x(352) -> enzyme_ACOADAGAT1819Z18111Z160_rev  (cytosol)

7894. enzymeForm_ACOADAGAT1819Z18111Z160_cplx_x(357)
   1.65234 cplx_x(357) -> enzyme_ACOADAGAT1819Z18111Z160  (cytosol)

7895. enzymeForm_ACOADAGAT1819Z18111Z160_rev_cplx_x(357)
   1.65234 cplx_x(357) -> enzyme_ACOADAGAT1819Z18111Z160_rev  (cytosol)

7896. enzymeForm_ACOADAGAT1819Z18111Z160_cplx_x(354)
   1.66888 cplx_x(354) -> enzyme_ACOADAGAT1819Z18111Z160  (cytosol)

7897. enzymeForm_ACOADAGAT1819Z18111Z160_rev_cplx_x(354)
   1.66888 cplx_x(354) -> enzyme_ACOADAGAT1819Z18111Z160_rev  (cytosol)

7898. enzymeForm_ACOADAGAT1819Z18111Z160_cplx_x(356)
   1.6364 cplx_x(356) -> enzyme_ACOADAGAT1819Z18111Z160  (cytosol)

7899. enzymeForm_ACOADAGAT1819Z18111Z160_rev_cplx_x(356)
   1.6364 cplx_x(356) -> enzyme_ACOADAGAT1819Z18111Z160_rev  (cytosol)

7900. enzymeForm_ACOADAGAT1819Z18111Z160_cplx_x(355)
   1.55754 cplx_x(355) -> enzyme_ACOADAGAT1819Z18111Z160  (cytosol)

7901. enzymeForm_ACOADAGAT1819Z18111Z160_rev_cplx_x(355)
   1.55754 cplx_x(355) -> enzyme_ACOADAGAT1819Z18111Z160_rev  (cytosol)

7902. enzymeForm_ACOADAGAT1819Z18111Z160_cplx_x(353)
   0.95776 cplx_x(353) -> enzyme_ACOADAGAT1819Z18111Z160  (cytosol)

7903. enzymeForm_ACOADAGAT1819Z18111Z160_rev_cplx_x(353)
   0.95776 cplx_x(353) -> enzyme_ACOADAGAT1819Z18111Z160_rev  (cytosol)

7904. enzymeForm_ACOADAGAT1819Z18111Z180_cplx_x(352)
   1.45014 cplx_x(352) -> enzyme_ACOADAGAT1819Z18111Z180  (cytosol)

7905. enzymeForm_ACOADAGAT1819Z18111Z180_rev_cplx_x(352)
   1.45014 cplx_x(352) -> enzyme_ACOADAGAT1819Z18111Z180_rev  (cytosol)

7906. enzymeForm_ACOADAGAT1819Z18111Z180_cplx_x(357)
   1.65234 cplx_x(357) -> enzyme_ACOADAGAT1819Z18111Z180  (cytosol)

7907. enzymeForm_ACOADAGAT1819Z18111Z180_rev_cplx_x(357)
   1.65234 cplx_x(357) -> enzyme_ACOADAGAT1819Z18111Z180_rev  (cytosol)

7908. enzymeForm_ACOADAGAT1819Z18111Z180_cplx_x(354)
   1.66888 cplx_x(354) -> enzyme_ACOADAGAT1819Z18111Z180  (cytosol)

7909. enzymeForm_ACOADAGAT1819Z18111Z180_rev_cplx_x(354)
   1.66888 cplx_x(354) -> enzyme_ACOADAGAT1819Z18111Z180_rev  (cytosol)

7910. enzymeForm_ACOADAGAT1819Z18111Z180_cplx_x(356)
   1.6364 cplx_x(356) -> enzyme_ACOADAGAT1819Z18111Z180  (cytosol)

7911. enzymeForm_ACOADAGAT1819Z18111Z180_rev_cplx_x(356)
   1.6364 cplx_x(356) -> enzyme_ACOADAGAT1819Z18111Z180_rev  (cytosol)

7912. enzymeForm_ACOADAGAT1819Z18111Z180_cplx_x(355)
   1.55754 cplx_x(355) -> enzyme_ACOADAGAT1819Z18111Z180  (cytosol)

7913. enzymeForm_ACOADAGAT1819Z18111Z180_rev_cplx_x(355)
   1.55754 cplx_x(355) -> enzyme_ACOADAGAT1819Z18111Z180_rev  (cytosol)

7914. enzymeForm_ACOADAGAT1819Z18111Z180_cplx_x(353)
   0.95776 cplx_x(353) -> enzyme_ACOADAGAT1819Z18111Z180  (cytosol)

7915. enzymeForm_ACOADAGAT1819Z18111Z180_rev_cplx_x(353)
   0.95776 cplx_x(353) -> enzyme_ACOADAGAT1819Z18111Z180_rev  (cytosol)

7916. enzymeForm_ACOADAGAT1819Z18111Z18111Z_cplx_x(352)
   1.45014 cplx_x(352) -> enzyme_ACOADAGAT1819Z18111Z18111Z  (cytosol)

7917. enzymeForm_ACOADAGAT1819Z18111Z18111Z_rev_cplx_x(352)
   1.45014 cplx_x(352) -> enzyme_ACOADAGAT1819Z18111Z18111Z_rev  (cytosol)

7918. enzymeForm_ACOADAGAT1819Z18111Z18111Z_cplx_x(357)
   1.65234 cplx_x(357) -> enzyme_ACOADAGAT1819Z18111Z18111Z  (cytosol)

7919. enzymeForm_ACOADAGAT1819Z18111Z18111Z_rev_cplx_x(357)
   1.65234 cplx_x(357) -> enzyme_ACOADAGAT1819Z18111Z18111Z_rev  (cytosol)

7920. enzymeForm_ACOADAGAT1819Z18111Z18111Z_cplx_x(354)
   1.66888 cplx_x(354) -> enzyme_ACOADAGAT1819Z18111Z18111Z  (cytosol)

7921. enzymeForm_ACOADAGAT1819Z18111Z18111Z_rev_cplx_x(354)
   1.66888 cplx_x(354) -> enzyme_ACOADAGAT1819Z18111Z18111Z_rev  (cytosol)

7922. enzymeForm_ACOADAGAT1819Z18111Z18111Z_cplx_x(356)
   1.6364 cplx_x(356) -> enzyme_ACOADAGAT1819Z18111Z18111Z  (cytosol)

7923. enzymeForm_ACOADAGAT1819Z18111Z18111Z_rev_cplx_x(356)
   1.6364 cplx_x(356) -> enzyme_ACOADAGAT1819Z18111Z18111Z_rev  (cytosol)

7924. enzymeForm_ACOADAGAT1819Z18111Z18111Z_cplx_x(355)
   1.55754 cplx_x(355) -> enzyme_ACOADAGAT1819Z18111Z18111Z  (cytosol)

7925. enzymeForm_ACOADAGAT1819Z18111Z18111Z_rev_cplx_x(355)
   1.55754 cplx_x(355) -> enzyme_ACOADAGAT1819Z18111Z18111Z_rev  (cytosol)

7926. enzymeForm_ACOADAGAT1819Z18111Z18111Z_cplx_x(353)
   0.95776 cplx_x(353) -> enzyme_ACOADAGAT1819Z18111Z18111Z  (cytosol)

7927. enzymeForm_ACOADAGAT1819Z18111Z18111Z_rev_cplx_x(353)
   0.95776 cplx_x(353) -> enzyme_ACOADAGAT1819Z18111Z18111Z_rev  (cytosol)

7928. enzymeForm_ACOADAGAT1819Z18111Z1819Z_cplx_x(352)
   1.45014 cplx_x(352) -> enzyme_ACOADAGAT1819Z18111Z1819Z  (cytosol)

7929. enzymeForm_ACOADAGAT1819Z18111Z1819Z_rev_cplx_x(352)
   1.45014 cplx_x(352) -> enzyme_ACOADAGAT1819Z18111Z1819Z_rev  (cytosol)

7930. enzymeForm_ACOADAGAT1819Z18111Z1819Z_cplx_x(357)
   1.65234 cplx_x(357) -> enzyme_ACOADAGAT1819Z18111Z1819Z  (cytosol)

7931. enzymeForm_ACOADAGAT1819Z18111Z1819Z_rev_cplx_x(357)
   1.65234 cplx_x(357) -> enzyme_ACOADAGAT1819Z18111Z1819Z_rev  (cytosol)

7932. enzymeForm_ACOADAGAT1819Z18111Z1819Z_cplx_x(354)
   1.66888 cplx_x(354) -> enzyme_ACOADAGAT1819Z18111Z1819Z  (cytosol)

7933. enzymeForm_ACOADAGAT1819Z18111Z1819Z_rev_cplx_x(354)
   1.66888 cplx_x(354) -> enzyme_ACOADAGAT1819Z18111Z1819Z_rev  (cytosol)

7934. enzymeForm_ACOADAGAT1819Z18111Z1819Z_cplx_x(356)
   1.6364 cplx_x(356) -> enzyme_ACOADAGAT1819Z18111Z1819Z  (cytosol)

7935. enzymeForm_ACOADAGAT1819Z18111Z1819Z_rev_cplx_x(356)
   1.6364 cplx_x(356) -> enzyme_ACOADAGAT1819Z18111Z1819Z_rev  (cytosol)

7936. enzymeForm_ACOADAGAT1819Z18111Z1819Z_cplx_x(355)
   1.55754 cplx_x(355) -> enzyme_ACOADAGAT1819Z18111Z1819Z  (cytosol)

7937. enzymeForm_ACOADAGAT1819Z18111Z1819Z_rev_cplx_x(355)
   1.55754 cplx_x(355) -> enzyme_ACOADAGAT1819Z18111Z1819Z_rev  (cytosol)

7938. enzymeForm_ACOADAGAT1819Z18111Z1819Z_cplx_x(353)
   0.95776 cplx_x(353) -> enzyme_ACOADAGAT1819Z18111Z1819Z  (cytosol)

7939. enzymeForm_ACOADAGAT1819Z18111Z1819Z_rev_cplx_x(353)
   0.95776 cplx_x(353) -> enzyme_ACOADAGAT1819Z18111Z1819Z_rev  (cytosol)

7940. enzymeForm_ACOADAGAT1819Z18111Z1835Z9Z12Z_cplx_x(352)
   1.45014 cplx_x(352) -> enzyme_ACOADAGAT1819Z18111Z1835Z9Z12Z  (cytosol)

7941. enzymeForm_ACOADAGAT1819Z18111Z1835Z9Z12Z_rev_cplx_x(352)
   1.45014 cplx_x(352) -> enzyme_ACOADAGAT1819Z18111Z1835Z9Z12Z_rev  (cytosol)

7942. enzymeForm_ACOADAGAT1819Z18111Z1835Z9Z12Z_cplx_x(357)
   1.65234 cplx_x(357) -> enzyme_ACOADAGAT1819Z18111Z1835Z9Z12Z  (cytosol)

7943. enzymeForm_ACOADAGAT1819Z18111Z1835Z9Z12Z_rev_cplx_x(357)
   1.65234 cplx_x(357) -> enzyme_ACOADAGAT1819Z18111Z1835Z9Z12Z_rev  (cytosol)

7944. enzymeForm_ACOADAGAT1819Z18111Z1835Z9Z12Z_cplx_x(354)
   1.66888 cplx_x(354) -> enzyme_ACOADAGAT1819Z18111Z1835Z9Z12Z  (cytosol)

7945. enzymeForm_ACOADAGAT1819Z18111Z1835Z9Z12Z_rev_cplx_x(354)
   1.66888 cplx_x(354) -> enzyme_ACOADAGAT1819Z18111Z1835Z9Z12Z_rev  (cytosol)

7946. enzymeForm_ACOADAGAT1819Z18111Z1835Z9Z12Z_cplx_x(356)
   1.6364 cplx_x(356) -> enzyme_ACOADAGAT1819Z18111Z1835Z9Z12Z  (cytosol)

7947. enzymeForm_ACOADAGAT1819Z18111Z1835Z9Z12Z_rev_cplx_x(356)
   1.6364 cplx_x(356) -> enzyme_ACOADAGAT1819Z18111Z1835Z9Z12Z_rev  (cytosol)

7948. enzymeForm_ACOADAGAT1819Z18111Z1835Z9Z12Z_cplx_x(355)
   1.55754 cplx_x(355) -> enzyme_ACOADAGAT1819Z18111Z1835Z9Z12Z  (cytosol)

7949. enzymeForm_ACOADAGAT1819Z18111Z1835Z9Z12Z_rev_cplx_x(355)
   1.55754 cplx_x(355) -> enzyme_ACOADAGAT1819Z18111Z1835Z9Z12Z_rev  (cytosol)

7950. enzymeForm_ACOADAGAT1819Z18111Z1835Z9Z12Z_cplx_x(353)
   0.95776 cplx_x(353) -> enzyme_ACOADAGAT1819Z18111Z1835Z9Z12Z  (cytosol)

7951. enzymeForm_ACOADAGAT1819Z18111Z1835Z9Z12Z_rev_cplx_x(353)
   0.95776 cplx_x(353) -> enzyme_ACOADAGAT1819Z18111Z1835Z9Z12Z_rev  (cytosol)

7952. enzymeForm_ACOADAGAT1819Z18111Z1845Z9Z12Z15Z_cplx_x(352)
   1.45014 cplx_x(352) -> enzyme_ACOADAGAT1819Z18111Z1845Z9Z12Z15Z  (cytosol)

7953. enzymeForm_ACOADAGAT1819Z18111Z1845Z9Z12Z15Z_rev_cplx_x(352)
   1.45014 cplx_x(352) -> enzyme_ACOADAGAT1819Z18111Z1845Z9Z12Z15Z_rev  (cytosol)

7954. enzymeForm_ACOADAGAT1819Z18111Z1845Z9Z12Z15Z_cplx_x(357)
   1.65234 cplx_x(357) -> enzyme_ACOADAGAT1819Z18111Z1845Z9Z12Z15Z  (cytosol)

7955. enzymeForm_ACOADAGAT1819Z18111Z1845Z9Z12Z15Z_rev_cplx_x(357)
   1.65234 cplx_x(357) -> enzyme_ACOADAGAT1819Z18111Z1845Z9Z12Z15Z_rev  (cytosol)

7956. enzymeForm_ACOADAGAT1819Z18111Z1845Z9Z12Z15Z_cplx_x(354)
   1.66888 cplx_x(354) -> enzyme_ACOADAGAT1819Z18111Z1845Z9Z12Z15Z  (cytosol)

7957. enzymeForm_ACOADAGAT1819Z18111Z1845Z9Z12Z15Z_rev_cplx_x(354)
   1.66888 cplx_x(354) -> enzyme_ACOADAGAT1819Z18111Z1845Z9Z12Z15Z_rev  (cytosol)

7958. enzymeForm_ACOADAGAT1819Z18111Z1845Z9Z12Z15Z_cplx_x(356)
   1.6364 cplx_x(356) -> enzyme_ACOADAGAT1819Z18111Z1845Z9Z12Z15Z  (cytosol)

7959. enzymeForm_ACOADAGAT1819Z18111Z1845Z9Z12Z15Z_rev_cplx_x(356)
   1.6364 cplx_x(356) -> enzyme_ACOADAGAT1819Z18111Z1845Z9Z12Z15Z_rev  (cytosol)